One subsystem of RAW264_7 (rutaolta/scientific_python), a genome-scale metabolic model of Mus musculus: 4 reactions and 1 gene.

- 0.1 Dolichyl beta-D-glucosyl phosphate; human liver homolog [cytoplasm] => 0.1 Dolichyl beta-D-glucosyl phosphate; human liver homolog [endoplasmic_reticulum]. Dolichyl beta-D-glucosyl phosphate flippase (liver), no gene assigned.
- 0.1 Dolichyl beta-D-glucosyl phosphate; human liver homolog + H2O => 0.1 Dolichol phosphate; human liver homolog + D-Glucose + H+ in the endoplasmic_reticulum. Dolichyl-beta-D-glucosyl-phosphate dolichylphosphohydrolase (liver), no gene assigned.
- 0.1 Dolichol phosphate; human liver homolog [endoplasmic_reticulum] => 0.1 Dolichol phosphate; human liver homolog [cytoplasm]. Dolichol phosphate flippase (liver), no gene assigned.
- 0.1 Dolichol phosphate; human liver homolog + UDPglucose => 0.1 Dolichyl beta-D-glucosyl phosphate; human liver homolog + UDP in the cytoplasm. UDPglucose:dolichyl-phosphate beta-D-glucosyltransferase (liver), encoded by Alg5.

Subsystem: N-Glycan Biosynthesis